ecoli_k12_genome (kshitijtandon/fisabio-gapseq-workshop): dTDP-4-O-demethyl-beta-L-noviose biosynthesis
Organism: an organism or community that the file does not name
3 reactions and 5 genes.

reaction | equation | compartment | EC | gene rule | PMID
rxn01675_c0: dTTP:alpha-D-glucose-1-phosphate thymidylyltransferase | Glucose-1-phosphate + TTP <-> PPi + dTDPglucose | cytosol | 2.7.7.24 | NP_416543.1 or NP_418236.1 | -
rxn01997_c0: dTDPglucose 4,6-hydro-lyase | dTDPglucose -> H2O + dTDP-4-oxo-6-deoxy-D-glucose | cytosol | 4.2.1.46 | NP_416545.1 or YP_026255.1 | -
rxn02000_c0: dTDP-4-dehydro-6-deoxy-D-glucose 3,5-epimerase | dTDP-4-oxo-6-deoxy-D-glucose <-> dTDP-4-oxo-L-rhamnose | cytosol | 5.1.3.13 | NP_416542.1 | -

Genes: NP_416543.1, NP_418236.1, NP_416545.1, YP_026255.1, NP_416542.1